Pathway: Mycolic acid biosynthesis - Arthrobacter sp. FB24
KEGG pathway art00074
Organism: Arthrobacter sp. FB24 (Prokaryotes > Bacteria > Actinomycetota > Arthrobacter)
Projected from a reference pathway through KEGG orthologs, so not all of it need apply to this organism.
Class: Metabolism > Lipid metabolism

Reactions
Acetyl-CoA => Malonyl-CoA. ATP + Acetyl-CoA + HCO3- <=> ADP + Orthophosphate + Malonyl-CoA (R00742, EC 6.4.1.2). Catalysed by acetyl-CoA/propionyl-CoA/long-chain acyl-CoA carboxylase, biotin carboxylase, biotin carboxyl carrier protein: Arth_0096, Arth_1271.
Malonyl-CoA + Acyl-carrier protein => Malonyl-[acyl-carrier protein]. Malonyl-CoA + Acyl-carrier protein <=> CoA + Malonyl-[acyl-carrier protein] (R01626, EC 2.3.1.39). Catalysed by [acyl-carrier-protein] S-malonyltransferase: Arth_2466.
Very-long-chain acyl-CoA => Very-long-chain alpha-carboxyacyl-CoA. ATP + Very-long-chain acyl-CoA + HCO3- <=> ADP + Orthophosphate + Very-long-chain alpha-carboxyacyl-CoA (R13256, EC 6.4.1.-). Catalysed by acetyl-CoA/propionyl-CoA/long-chain acyl-CoA carboxylase, biotin carboxylase, biotin carboxyl carrier protein: Arth_0096, Arth_1271; propionyl-CoA/long-chain acyl-CoA carboxylase carboxyl transferase subunit: Arth_1281; acyl-CoA carboxylase epsilon subunit: Arth_1280.
Apo-[acyl-carrier protein] => Acyl-carrier protein. CoA + Apo-[acyl-carrier protein] <=> Adenosine 3',5'-bisphosphate + Acyl-carrier protein (R01625, EC 2.7.8.7). Catalysed by holo-[acyl-carrier protein] synthase: Arth_2911.

Other genes on the map
Arth_0507: phosphopantetheine-binding protein [K02078]
Arth_2468: phosphopantetheine-binding protein [K02078]
